AGORA2 Cronobacter sakazakii 696: Ascorbate and aldarate metabolism
Organism: Cronobacter sakazakii 696
3 reactions and 6 genes.

1. 2-Dehydro-3-deoxy-L-arabinonate hydro-lyase (2DDPENTHL), EC 4.2.1.43
   2-Dehydro-3-deoxy-L-pentonate -> 2,5-Dioxopentanoate + H2O  (cytosol)
   Genes: BN128_RS12570 or WP_044593404.1
   MetaNetX MNXR7131

2. galactarate dehydratase (GALCTD), EC 4.2.1.42
   D-Galactarate -> 5-Dehydro-4-deoxy-D-glucarate + H2O  (cytosol)
   Genes: BN128_RS10660 or WP_007869148.1 or BN128_RS12485
   MetaNetX MNXR2498

3. L-Gulono-1,4-lactone lactonohydrolase (LGCN14LACH)
   L-gulono-1,4-lactone + H2O <-> L-gulonate + H+  (cytosol)
   Genes: arfB

Genes: BN128_RS12570, WP_044593404.1, BN128_RS10660, WP_007869148.1, BN128_RS12485, arfB